Ubiquinone and other terpenoid-quinone biosynthesis in Escherichia coli PA2
Subsystem of AGORA2 Escherichia coli PA2, a genome-scale metabolic model of Escherichia coli PA2, version 2.01. It holds 27 reactions and 17 genes.

- 2-Octaprenyl-3-methyl-6-methoxy-1,4-benzoquinone + NADPH + O2 => H2O + NADP+ + 2-Octaprenyl-3-methyl-5-hydroxy-6-methoxy-1,4-benzoquinone in the cytosol. oxidoreductase (EC 1.14.13.-), encoded by 1005487.3.876_16.peg.
- S-Adenosyl-L-methionine + 2-Octaprenyl-3-methyl-5-hydroxy-6-methoxy-1,4-benzoquinone <=> S-Adenosyl-L-homocysteine + Ubiquinone-8 in the cytosol. 3-demethylubiquinone-9 3-o-methyltransferase (EC 2.1.1.64), encoded by 1005487.3.2958_11.peg or 1005487.3.2958_11.peg.
- S-Adenosyl-L-homocysteine + Menaquinol 7 + NADP+ => 2-Demethylmenaquinone 7 + S-Adenosyl-L-methionine + NADPH in the cytosol. S-adenosylmethione,2-demthylmenaquinone methyltransferase (menaquinone 7), no gene assigned.
- 2-Demethylmenaquinone 7 + CO2 + NADH + Diphosphate => 1,4-Dihydroxy-2-naphthoate + all-trans-Heptaprenyl diphosphate + NAD+ in the cytosol. 1,4-dihydroxy-2-naphthoate polyprenyltransferase (EC 2.5.1.74), no gene assigned.
- 1,4-Dihydroxy-2-naphthoate + all-trans-Octaprenyl diphosphate => 2-Demethylmenaquinone 8 + CO2 + H+ + Diphosphate in the cytosol. 1,4-dihydroxy-2-naphthoate octaprenyltransferase, encoded by 1005487.3.4769.peg.
- 2-Demethylmenaquinone 8 + S-Adenosyl-L-methionine <=> S-Adenosyl-L-homocysteine + H+ + Menaquinone 8 in the cytosol. S-adenosylmethione:2-demthylmenaquinone methyltransferase (menaquinone 8), encoded by 1005487.3.4663.peg.
- 1,4-Dihydroxy-2-naphthoate + H+ + all-trans-Octaprenyl diphosphate => 2-Demethylmenaquinol 8 + CO2 + Diphosphate in the cytosol. 1,4-dihydroxy-2-naphthoate octaprenyltransferase (EC 2.5.1.74), no gene assigned.
- 2-Demethylmenaquinol 8 + S-Adenosyl-L-methionine => S-Adenosyl-L-homocysteine + H+ + Menaquinol 8 in the cytosol. S-adenosylmethione:2-demthylmenaquinole methyltransferase (menaquinone 8) (EC 2.1.1.163), no gene assigned.
- 2-Octaprenyl-3-methyl-5-hydroxy-6-methoxy-1,4-benzoquinol + S-Adenosyl-L-methionine => S-Adenosyl-L-homocysteine + H+ + Ubiquinol-8 in the cytosol. 3-Dimethylubiquinonol 3-methyltransferase (EC 2.1.1.64), no gene assigned.
- 2-Octaprenyl-6-hydroxyphenol + S-Adenosyl-L-methionine => 2-Octaprenyl-6-methoxyphenol + S-Adenosyl-L-homocysteine + H+ in the cytosol. 2-octaprenyl-6-hydroxyphenol methylase (EC 2.1.1.222, 2.1.1.64), encoded by 1005487.3.2958_11.peg or 1005487.3.2958_11.peg.
- 2-Octaprenyl-6-methoxyphenol + O2 => 2-Octaprenyl-6-methoxy-1,4-benzoquinone + H2O in the cytosol. 2-octaprenyl-6-methoxyphenol hydroxylase (EC 1.14.13.-), encoded by 1005487.3.3719.peg.
- 2-Octaprenyl-6-methoxyphenol + 2 ATP + 3 H2O + NAD+ => 2-Octaprenyl-6-methoxy-1,4-benzoquinol + 2 ADP + 3 H+ + NADH + 2 phosphate in the cytosol. 2-octaprenyl-6-methoxyphenol hydroxylase (anaerobic) (EC 1.14.13.-), no gene assigned.
- 2-Octaprenyl-6-methoxy-1,4-benzoquinol + S-Adenosyl-L-methionine => 2-Octaprenyl-3-methyl-6-methoxy- 1,4-benzoquinol + S-Adenosyl-L-homocysteine + H+ in the cytosol. 2-Octaprenyl-6-methoxy-benzoquinol methylase (EC 2.1.1.201), no gene assigned.
- 2-Octaprenyl-3-methyl-6-methoxy- 1,4-benzoquinol + 2 ATP + 3 H2O + NAD+ => 2-Octaprenyl-3-methyl-5-hydroxy-6-methoxy-1,4-benzoquinol + 2 ADP + 3 H+ + NADH + 2 phosphate in the cytosol. 2-Octaprenyl-3-methyl-6-methoxy-1,4-benzoquinol hydroxylase (anaerobic) (EC 1.14.13.-), no gene assigned.
- chorismate => 4-hydroxybenzoate + Pyruvate in the cytosol. Chorismate pyruvate lyase (EC 4.1.3.40), encoded by 1005487.3.4900_1.peg.
- 4-hydroxybenzoate + all-trans-Octaprenyl diphosphate => 3-Octaprenyl-4-hydroxybenzoate + Diphosphate in the cytosol. Hydroxybenzoate octaprenyltransferase (EC 2.5.1.39), encoded by 1005487.3.4901_4.peg.
- 3-Octaprenyl-4-hydroxybenzoate + H+ => 2-Octaprenylphenol + CO2 in the cytosol. Octaprenyl-hydroxybenzoate decarboxylase (EC 4.1.1.-), encoded by 1005487.3.4671_6.peg.
- 2-Octaprenylphenol + 2 ATP + 3 H2O + NAD+ => 2-Octaprenyl-6-hydroxyphenol + 2 ADP + 3 H+ + NADH + 2 phosphate in the cytosol. 2-Octaprenylphenol hydroxylase (anaerobic), no gene assigned.
- 2-Oxoglutarate + H+ + Isochorismate <=> 2-Succinyl-6-hydroxy-2,4-cyclohexadiene-1-carboxylate + CO2 + Pyruvate in the cytosol. 2 succinyl 6 hydroxy 2 4 cyclohexadiene 1 carboxylate synthase (EC 4.2.99.20, 2.2.1.9), no gene assigned.
- 2-Succinyl-6-hydroxy-2,4-cyclohexadiene-1-carboxylate => H2O + o-Succinylbenzoate in the cytosol. O-succinylbenzoate-CoA synthase (EC 4.2.1.-), encoded by 1005487.3.2993.peg.
- ATP + CoA + o-Succinylbenzoate => AMP + Diphosphate + O-Succinylbenzoyl-CoA in the cytosol. o-succinylbenzoate-CoA ligase (EC 6.2.1.26), encoded by 1005487.3.2992.peg.
- H+ + O-Succinylbenzoyl-CoA => 1,4-Dihydroxy-2-naphthoyl-CoA + H2O in the cytosol. 1,4-dihydroxy-2-naphthoyl-CoA synthase, encoded by ECPA2_RS10515.
- 1,4-Dihydroxy-2-naphthoyl-CoA + H2O => CoA + 1,4-Dihydroxy-2-naphthoate + H+ in the cytosol. 1,4-dihydroxy-2-naphthoyl-CoA hydrolase, encoded by 1005487.3.2205.peg.
- O-Succinylbenzoyl-CoA => CoA + 1,4-Dihydroxy-2-naphthoate in the cytosol. naphthoate synthase (EC 4.1.3.36), encoded by 1005487.3.2994.peg.
- chorismate <=> Isochorismate in the cytosol. isochorismate synthase (EC 5.4.99.6), encoded by 1005487.3.799.peg or 1005487.3.2997.peg.
- 2-Oxoglutarate + H+ + Isochorismate => 2-Succinyl-5-enolpyruvyl-6-hydroxy-3-cyclohexene-1-carboxylate + CO2 in the cytosol. 2-succinyl-5-enolpyruvyl-6-hydroxy-3-cyclohexene-1-carboxylic-acid synthase (EC 2.2.1.9), encoded by 1005487.3.2996.peg.
- 2-Succinyl-5-enolpyruvyl-6-hydroxy-3-cyclohexene-1-carboxylate => 2-Succinyl-6-hydroxy-2,4-cyclohexadiene-1-carboxylate + Pyruvate in the cytosol. 2-succinyl-6-hydroxy-2,4-cyclohexadiene-1-carboxylate synthase (EC 4.2.99.20), encoded by 1005487.3.2995.peg.